Metabolic pathways - Arvicanthis niloticus (African grass rat) (part 12 of 14)
KEGG pathway anu01100
Organism: Arvicanthis niloticus (African grass rat) (Eukaryotes > Animals > Mammals > Rodents)
Projected from a reference pathway through KEGG orthologs, so not all of it need apply to this organism.

[Further reactions]
- Paragloboside <=> IV2Fuc-nLc4Cer. GDP-L-fucose + Paragloboside <=> GDP + IV2Fuc-nLc4Cer (R06024, EC 2.4.1.69). Catalysed by galactoside 2-L-fucosyltransferase 1/2: 117694287, Fut1, 117724308.
- IV2Fuc-nLc4Cer <=> Type II B antigen. UDP-D-galactose + IV2Fuc-nLc4Cer <=> UDP + Type II B antigen (R06029, EC 2.4.1.37). Catalysed by histo-blood group ABO system transferase: 117703701, 117703959, 117711165, 117711206, 117711208.
- IV2Fuc-nLc4Cer <=> III3,IV2Fuc-nLc4Cer. GDP-L-fucose + IV2Fuc-nLc4Cer <=> GDP + III3,IV2Fuc-nLc4Cer (R06095, EC 2.4.1.152, 2.4.1.-). Catalysed by 4-galactosyl-N-acetylglucosaminide 3-alpha-L-fucosyltransferase: Fut9 (143438468); galactoside alpha-1,3-fucosyltransferase 4: Fut4 (117699982).
- Paragloboside <=> III3Fuc-nLc4Cer. GDP-L-fucose + Paragloboside <=> GDP + III3Fuc-nLc4Cer (R06025, EC 2.4.1.152, 2.4.1.-). Catalysed by 4-galactosyl-N-acetylglucosaminide 3-alpha-L-fucosyltransferase: Fut9; galactoside alpha-1,3-fucosyltransferase 4: Fut4.
- Paragloboside <=> IV4Gala-nLc4-Cer. UDP-D-galactose + Paragloboside <=> UDP + IV4Gala-nLc4-Cer (R11375, EC 2.4.1.228). Catalysed by lactosylceramide 4-alpha-galactosyltransferase: A4galt.
- Paragloboside <=> PX2. UDP-N-acetyl-D-galactosamine + Paragloboside <=> UDP + PX2 (R11378, EC 2.4.1.79). Catalysed by galactosylgalactosylglucosylceramide beta-D-acetylgalactosaminyltransferase: B3galnt1.
- L-Fucose <=> L-Fucono-1,5-lactone. L-Fucose + NAD+ <=> L-Fucono-1,5-lactone + NADH + H+ (R08926, EC 1.1.1.122). Catalysed by D-threo-aldose 1-dehydrogenase: Hsd17b14.
- Dolichyl diphosphate <=> Dolichyl phosphate. Dolichyl diphosphate + H2O <=> Dolichyl phosphate + Orthophosphate (R01004, EC 3.6.1.43). Catalysed by dolichyldiphosphatase: Dolpp1 (117703513).
- Peptide <=> L-Proline. Peptide + H2O <=> L-Proline + Peptide (R00135, EC 3.4.11.5). Catalysed by cytosol aminopeptidase: Lap3.
- Pyridoxal <=> Pyridoxal phosphate. Pyridoxal phosphate + H2O <=> Pyridoxal + Orthophosphate (R00173, EC 3.1.3.74). Catalysed by pyridoxal phosphatase: Pdxp; pyridoxal phosphate phosphatase PHOSPHO2: Phospho2.
- P1,P3-Bis(5'-adenosyl) triphosphate <=> ADP. P1,P3-Bis(5'-adenosyl) triphosphate + H2O <=> ADP + AMP (R00187, EC 3.6.1.29). Catalysed by bis(5'-adenosyl)-triphosphatase: Fhit (117705411); ectonucleotide pyrophosphatase/phosphodiesterase family member 4: Enpp4 (117722659).
- 4-Hydroxy-2-oxoglutarate <=> Glyoxylate. 4-Hydroxy-2-oxoglutarate <=> Pyruvate + Glyoxylate (R00470, EC 4.1.3.16). Catalysed by 4-hydroxy-2-oxoglutarate aldolase: Hoga1.
- L-Asparagine <=> L-Aspartate. L-Asparagine + H2O <=> L-Aspartate + Ammonia (R00485, EC 3.5.1.1). Catalysed by L-asparaginase / beta-aspartyl-peptidase: Asrgl1 (117716249).
- L-Asparagine <=> L-Aspartate. ATP + L-Aspartate + L-Glutamine + H2O <=> AMP + Diphosphate + L-Asparagine + L-Glutamate (R00578, EC 6.3.5.4). Catalysed by asparagine synthase (glutamine-hydrolysing): Asns (117720917).
- ITP <=> IDP. ITP + H2O <=> IDP + Orthophosphate (R00719, EC 3.6.1.5). Catalysed by apyrase: Entpd1, Entpd8, Entpd3.
- IDP <=> IMP. IDP + H2O <=> IMP + Orthophosphate (R00961, EC 3.6.1.5, 3.6.1.6, 3.6.1.64). Catalysed by apyrase: Entpd1, Entpd8, Entpd3; ectonucleoside triphosphate diphosphohydrolase 5/6: Entpd5, Entpd6; soluble calcium-activated nucleotidase 1: Cant1; ectonucleoside triphosphate diphosphohydrolase 4: Entpd4; U8 snoRNA-decapping enzyme: 117693594, 117693867.
- ITP <=> IMP. ITP + H2O <=> IMP + Diphosphate (R00720, EC 3.6.1.66). Catalysed by XTP/dITP diphosphohydrolase: Itpa.
- ITP <=> IDP. ATP + IDP <=> ADP + ITP (R00722, EC 2.7.4.6). Catalysed by nucleoside-diphosphate kinase: Nme6, 117701571, Nme2, Nme1, Nme3, Nme4, Nme7; adenylate/nucleoside-diphosphate kinase: Ak9.
- Ethanol <=> Acetaldehyde. Ethanol + NADP+ <=> Acetaldehyde + NADPH + H+ (R00746, EC 1.1.1.2). Catalysed by alcohol dehydrogenase (NADP+): Akr1a1.
- Ethanol <=> Acetaldehyde. Ethanol + NAD+ <=> Acetaldehyde + NADH + H+ (R00754, EC 1.1.1.1). Catalysed by S-(hydroxymethyl)glutathione dehydrogenase / alcohol dehydrogenase: 117707293; alcohol dehydrogenase 1/7: Adh7, 117707710; alcohol dehydrogenase 6: 117707512; alcohol dehydrogenase 4: 117707173.
- D-Sorbitol <=> D-Fructose. D-Sorbitol + NAD+ <=> D-Fructose + NADH + H+ (R00875, EC 1.1.1.14). Catalysed by L-iditol 2-dehydrogenase: Sord.
- beta-Alanyl-L-arginine <=> beta-Alanine. ATP + L-Arginine + beta-Alanine <=> ADP + Orthophosphate + beta-Alanyl-L-arginine (R00912, EC 6.3.2.11). Catalysed by carnosine synthase: Carns1.
- P1,P4-Bis(5'-uridyl) tetraphosphate <=> UTP. P1,P4-Bis(5'-uridyl) tetraphosphate + H2O <=> UTP + UMP (R00969, EC 3.6.1.17). Catalysed by bis(5'-nucleosidyl)-tetraphosphatase: Nudt2.
- Dolichyl phosphate D-mannose <=> GDP-mannose + Dolichyl phosphate. GDP-mannose + Dolichyl phosphate <=> GDP + Dolichyl phosphate D-mannose (R01009, EC 2.4.1.83). Catalysed by dolichol-phosphate mannosyltransferase: Dpm1 (117703367); dolichol phosphate-mannose biosynthesis regulatory protein: Dpm2; dolichol-phosphate mannosyltransferase subunit 3: Dpm3 (117707201).
- D-Ribose <=> D-Ribose 5-phosphate. ATP + D-Ribose <=> ADP + D-Ribose 5-phosphate (R01051, EC 2.7.1.15). Catalysed by ribokinase: Rbks (117716947).
- ADP-ribose <=> D-Ribose 5-phosphate. ADP-ribose + H2O <=> AMP + D-Ribose 5-phosphate (R01054, EC 3.6.1.13, 3.6.1.53). Catalysed by manganese-dependent ADP-ribose/CDP-alcohol diphosphatase: Adprm (117710164); ADP-ribose diphosphatase / 8-oxo-dGDP phosphatase / ADP-D-ribose pyrophosphorylase: Nudt5 (117713638); ADP-ribose diphosphatase: Nudt9 (117699972), Nudt9 (143439775).
- Histamine <=> L-Histidine. L-Histidine <=> Histamine + CO2 (R01167, EC 4.1.1.22). Catalysed by histidine decarboxylase: Hdc (117703783).
- P1,P4-Bis(5'-guanosyl) tetraphosphate <=> GTP. P1,P4-Bis(5'-guanosyl) tetraphosphate + H2O <=> GTP + GMP (R01232, EC 3.6.1.17). Catalysed by bis(5'-nucleosidyl)-tetraphosphatase: Nudt2.
- 2-Oxosuccinamate <=> Oxaloacetate. 2-Oxosuccinamate + H2O <=> Oxaloacetate + Ammonia (R00348, EC 3.5.1.3). Catalysed by omega-amidase: Nit2.
- Acyl-[acyl-carrier protein] <=> trans-2,3-Dehydroacyl-[acyl-carrier protein]. Acyl-[acyl-carrier protein] + NADP+ <=> trans-2,3-Dehydroacyl-[acyl-carrier protein] + NADPH + H+ (R01404, EC 1.3.1.-). Catalysed by fatty acid synthase, animal type: Fasn; mitochondrial enoyl-[acyl-carrier protein] reductase / trans-2-enoyl-CoA reductase: Mecr.
- D-Xylose <=> D-Xylonolactone. D-Xylose + NADP+ <=> D-Xylonolactone + NADPH + H+ (R01430, EC 1.1.1.179). Catalysed by dihydrodiol dehydrogenase / D-xylose 1-dehydrogenase (NADP): Dhdh (117719687).
- D-Xylose <=> Xylitol. Xylitol + NADP+ <=> D-Xylose + NADPH + H+ (R01431, EC 1.1.1.21). Catalysed by aldehyde reductase: 117720583, 117720604, Akr1b1, 117721061.
- Cob(I)alamin <=> Cobamide coenzyme. ATP + Cob(I)alamin <=> Triphosphate + Cobamide coenzyme (R01492, EC 2.5.1.17). Catalysed by cob(I)alamin adenosyltransferase: Mmab.
- Deoxycytidine <=> dCMP. dCMP + H2O <=> Deoxycytidine + Orthophosphate (R01664, EC 3.1.3.5, 3.1.3.89). Catalysed by 5'-nucleotidase: Nt5c2, Nt5c1a, Nt5m, Nt5c, Nt5c1b, 117723670; 5'-deoxynucleotidase: Hddc2; 5'-nucleotidase: Nt5e.
- Deoxycytidine <=> dCMP. ATP + Deoxycytidine <=> ADP + dCMP (R01666, EC 2.7.1.74). Catalysed by deoxycitidine/deoxyadenosine/deoxyguanosine kinase: Dck.
- Butanoic acid <=> Butanoyl-CoA. ATP + Butanoic acid + CoA <=> AMP + Diphosphate + Butanoyl-CoA (R01176, EC 6.2.1.2). Catalysed by medium-chain acyl-CoA synthetase: Acsm3 (117695649), Acsm5 (117711464), Acsm4 (117716009), Acsm2b (117716709); medium-chain acyl-CoA ligase / lipoate-activating enzyme: Acsm1 (117713913).
- Pyridoxal <=> 4-Pyridoxate. Pyridoxal + Oxygen + H2O <=> 4-Pyridoxate + Hydrogen peroxide (R01709, EC 1.2.3.1). Catalysed by aldehyde oxidase: 117705354, 117705706, 117705708, 117706200.
- Pyridoxal <=> Pyridoxamine. Pyridoxamine + H2O + Oxygen <=> Pyridoxal + Ammonia + Hydrogen peroxide (R01710, EC 1.4.3.5). Catalysed by pyridoxamine 5'-phosphate oxidase: Pnpo.
- Pyridoxal <=> Pyridoxine. Pyridoxine + Oxygen <=> Pyridoxal + Hydrogen peroxide (R01711, EC 1.4.3.5). Catalysed by pyridoxamine 5'-phosphate oxidase: Pnpo.
- (R)-S-Lactoylglutathione <=> (R)-Lactate. (R)-S-Lactoylglutathione + H2O <=> Glutathione + (R)-Lactate (R01736, EC 3.1.2.6). Catalysed by hydroxyacylglutathione hydrolase: Hagh (117710912).
- D-Sorbitol <=> alpha-D-Glucose. D-Sorbitol + NADP+ <=> alpha-D-Glucose + NADPH + H+ (R01787, EC 1.1.1.21). Catalysed by aldehyde reductase: 117720583, 117720604, Akr1b1, 117721061.
- Sedoheptulose <=> Sedoheptulose 7-phosphate. ATP + Sedoheptulose <=> ADP + Sedoheptulose 7-phosphate (R01844, EC 2.7.1.14). Catalysed by sedoheptulokinase: Shpk (117711462).
- D-Glucosamine <=> D-Glucosamine 6-phosphate. ATP + D-Glucosamine <=> ADP + D-Glucosamine 6-phosphate (R01961, EC 2.7.1.1). Catalysed by hexokinase: Hk3, Hk2, Hkdc1, Hk1.
- Histamine <=> Imidazole-4-acetaldehyde. Histamine + Oxygen + H2O <=> Imidazole-4-acetaldehyde + Ammonia + Hydrogen peroxide (R02150, EC 1.4.3.22). Catalysed by diamine oxidase: 117720742, 117720825, 117720826.
- Imidazole-4-acetaldehyde <=> Imidazole-4-acetate. Imidazole-4-acetaldehyde + NAD+ + H2O <=> Imidazole-4-acetate + NADH + H+ (R04065, EC 1.2.1.3). Catalysed by aldehyde dehydrogenase (NAD+): Aldh2, Aldh1b1, Aldh3a2; aldehyde dehydrogenase family 9 member A1: Aldh9a1; aldehyde dehydrogenase family 7 member A1: Aldh7a1.
- Histamine <=> N-Methylhistamine. S-Adenosyl-L-methionine + Histamine <=> S-Adenosyl-L-homocysteine + N-Methylhistamine (R02155, EC 2.1.1.8). Catalysed by histamine N-methyltransferase: Hnmt (117710970).
- N-Methylhistamine <=> Methylimidazole acetaldehyde. N-Methylhistamine + H2O + Oxygen <=> Methylimidazole acetaldehyde + Ammonia + Hydrogen peroxide (R04674, EC 1.4.3.22, 1.4.3.4). Catalysed by monoamine oxidase: Maoa, Maob; diamine oxidase: 117720742, 117720825, 117720826.
- Methylimidazole acetaldehyde <=> Methylimidazoleacetic acid. Methylimidazole acetaldehyde + NAD+ + H2O <=> Methylimidazoleacetic acid + NADH + H+ (R04996, EC 1.2.1.5). Catalysed by aldehyde dehydrogenase (NAD(P)+): Aldh3b1, Aldh3a1, 117714070, 117719884.
- 5alpha-Pregnane-3,20-dione <=> Progesterone. 5alpha-Pregnane-3,20-dione + NADP+ <=> Progesterone + NADPH + H+ (R02208, EC 1.3.1.22). Catalysed by 3-oxo-5-alpha-steroid 4-dehydrogenase 1: Srd5a1; 3-oxo-5-alpha-steroid 4-dehydrogenase 2: Srd5a2; 3-oxo-5-alpha-steroid 4-dehydrogenase 3 / polyprenol reductase: Srd5a3.
- Prostaglandin H2 <=> Prostaglandin G2. Prostaglandin H2 + Acceptor + H2O <=> Prostaglandin G2 + Reduced acceptor (R00073, EC 1.14.99.1). Catalysed by prostaglandin-endoperoxide synthase 1: Ptgs1 (117704362); prostaglandin-endoperoxide synthase 2: Ptgs2 (117716475).
- Prostaglandin G2 <=> Arachidonate. Arachidonate + 2 Oxygen <=> Prostaglandin G2 (R01590, EC 1.14.99.1). Catalysed by prostaglandin-endoperoxide synthase 1: Ptgs1; prostaglandin-endoperoxide synthase 2: Ptgs2.
- Arachidonate <=> Phosphatidylcholine. Phosphatidylcholine + H2O <=> 1-Acyl-sn-glycero-3-phosphocholine + Arachidonate (R01317, EC 3.1.1.4). Catalysed by secretory phospholipase A2: Pla2g1b, Pla2g12a, Pla2g2d, Pla2g5, Pla2g2a, Pla2g2f, Pla2g2c, Pla2g2e, 117709810, Pla2g3, Pla2g12b; phospholipase B1, membrane-associated: Plb1; cytosolic phospholipase A2: Pla2g4c, Pla2g4f, Pla2g4e, Pla2g4d, Pla2g4b, Pla2g4a; calcium-independent phospholipase A2: Pla2g6; HRAS-like suppressor 3: 117706069.
- Arachidonate <=> 12(S)-HPETE. Arachidonate + Oxygen <=> 12(S)-HPETE (R01596, EC 1.13.11.31). Catalysed by arachidonate 12-lipoxygenase: 117701406, Alox12 (117710866), 117711132.
- 12(S)-HPETE <=> Hepoxilin A3 (R07039, EC 5.4.4.7). Catalysed by hydroperoxy icosatetraenoate dehydratase/isomerase: Aloxe3 (117710950).
- 12(S)-HPETE <=> Hepoxilin B3 (R07040, EC 5.4.4.7). Catalysed by hydroperoxy icosatetraenoate dehydratase/isomerase: Aloxe3.
- Arachidonate <=> 12(R)-HPETE. Arachidonate + Oxygen <=> 12(R)-HPETE (R07038, EC 1.13.11.-). Catalysed by arachidonate 12-lipoxygenase (R-type): Alox12b (117711317).
- Arachidonate <=> 14,15-EET. Arachidonate + Oxygen + NADPH + H+ <=> 14,15-EET + NADP+ + H2O (R07048, EC 1.14.14.1). Catalysed by cytochrome P450 family 2 subfamily B: 117710642, 117710646, 117714125; cytochrome P450 family 2 subfamily C: 117695924, 117704125, 117704160, 117707817, 117707833, 117710720, 117710944, 117711779, 117712125, 117714049, 117714760, 117715357; cytochrome P450 family 2 subfamily J: 117709291, 117709292, 117709294, 117709295, 117709296, 117709297, 117709298, 117709299.
- 14,15-EET <=> 14,15-DHET. 14,15-EET + H2O <=> 14,15-DHET (R07108, EC 3.3.2.10). Catalysed by soluble epoxide hydrolase / lipid-phosphate phosphatase: Ephx2.
- Arachidonate <=> 11,12-EET. Arachidonate + Oxygen + NADPH + H+ <=> 11,12-EET + NADP+ + H2O (R07050, EC 1.14.14.1). Catalysed by cytochrome P450 family 2 subfamily B: 117710642, 117710646, 117714125; cytochrome P450 family 2 subfamily C: 117695924, 117704125, 117704160, 117707817, 117707833, 117710720, 117710944, 117711779, 117712125, 117714049, 117714760, 117715357; cytochrome P450 family 2 subfamily J: 117709291, 117709292, 117709294, 117709295, 117709296, 117709297, 117709298, 117709299; long-chain fatty acid omega-monooxygenase: 117708416, 117708417, 117708418, 117708593, 117708624.
- 11,12-EET <=> 11,12-DHET. 11,12-EET + H2O <=> 11,12-DHET (R07109, EC 3.3.2.10). Catalysed by soluble epoxide hydrolase / lipid-phosphate phosphatase: Ephx2.
- Arachidonate <=> 8,9-EET. Arachidonate + Oxygen + NADPH + H+ <=> 8,9-EET + NADP+ + H2O (R07051, EC 1.14.14.1). Catalysed by cytochrome P450 family 2 subfamily B: 117710642, 117710646, 117714125; cytochrome P450 family 2 subfamily C: 117695924, 117704125, 117704160, 117707817, 117707833, 117710720, 117710944, 117711779, 117712125, 117714049, 117714760, 117715357; cytochrome P450 family 2 subfamily J: 117709291, 117709292, 117709294, 117709295, 117709296, 117709297, 117709298, 117709299.
- 8,9-EET <=> 8,9-DHET. 8,9-EET + H2O <=> 8,9-DHET (R07110, EC 3.3.2.10). Catalysed by soluble epoxide hydrolase / lipid-phosphate phosphatase: Ephx2.
- Arachidonate <=> 5,6-EET. Arachidonate + Oxygen + NADPH + H+ <=> 5,6-EET + NADP+ + H2O (R07052, EC 1.14.14.1). Catalysed by cytochrome P450 family 2 subfamily B: 117710642, 117710646, 117714125; cytochrome P450 family 2 subfamily C: 117695924, 117704125, 117704160, 117707817, 117707833, 117710720, 117710944, 117711779, 117712125, 117714049, 117714760, 117715357; cytochrome P450 family 2 subfamily J: 117709291, 117709292, 117709294, 117709295, 117709296, 117709297, 117709298, 117709299.
- 5,6-EET <=> 5,6-DHET. 5,6-EET + H2O <=> 5,6-DHET (R07111, EC 3.3.2.10). Catalysed by soluble epoxide hydrolase / lipid-phosphate phosphatase: Ephx2.
- Arachidonate <=> 8(S)-HPETE. Arachidonate + Oxygen <=> 8(S)-HPETE (R07053, EC 1.13.11.-). Catalysed by arachidonate 15-lipoxygenase (second type) / 8-lipoxygenase (S-type): 117710292, 117711361, 117711372.
- Prostaglandin H2 <=> Prostaglandin I2 (R02267, EC 5.3.99.4). Catalysed by prostacyclin synthase: Ptgis (117704562).
- Prostaglandin D2 <=> Prostaglandin H2. Prostaglandin H2 <=> Prostaglandin D2 (R02266, EC 5.3.99.2). Catalysed by prostaglandin-H2 D-isomerase: Ptgds (117711955); prostaglandin-H2 D-isomerase / glutathione transferase: Hpgds.
- Thromboxane A2 <=> Prostaglandin H2. Prostaglandin H2 <=> Thromboxane A2 (R02268, EC 5.3.99.5). Catalysed by thromboxane-A synthase: Tbxas1 (117721006).
- Nicotinamide-beta-riboside <=> Nicotinamide. Nicotinamide-beta-riboside + Orthophosphate <=> Nicotinamide + alpha-D-Ribose 1-phosphate (R02294, EC 2.4.2.1). Catalysed by purine-nucleoside phosphorylase: Pnp.
- Nicotinamide-beta-riboside <=> Nicotinamide D-ribonucleotide. Nicotinamide D-ribonucleotide + H2O <=> Nicotinamide-beta-riboside + Orthophosphate (R02323, EC 3.1.3.5). Catalysed by 5'-nucleotidase: Nt5c2, Nt5c1a, Nt5m, Nt5c, Nt5c1b, 117723670; 5'-nucleotidase: Nt5e.
- Nicotinamide D-ribonucleotide <=> NAD+. NAD+ + H2O <=> AMP + Nicotinamide D-ribonucleotide (R00103, EC 3.6.1.22, 3.6.1.9). Catalysed by ectonucleotide pyrophosphatase/phosphodiesterase family member 1/3: Enpp3, Enpp1; NAD+ diphosphatase: Nudt13, Nudt12.
- Nicotinamide D-ribonucleotide <=> NAD+. ATP + Nicotinamide D-ribonucleotide <=> Diphosphate + NAD+ (R00137, EC 2.7.7.1, 2.7.7.18). Catalysed by nicotinamide mononucleotide adenylyltransferase: Nmnat3, Nmnat1, Nmnat2.
- Nicotinamide D-ribonucleotide <=> Nicotinamide. Nicotinamide D-ribonucleotide + Diphosphate <=> Nicotinamide + 5-Phospho-alpha-D-ribose 1-diphosphate (R01271, EC 2.4.2.12). Catalysed by nicotinamide phosphoribosyltransferase: Nampt (117716935).
- Nicotinamide-beta-riboside <=> Nicotinamide D-ribonucleotide. ATP + Nicotinamide-beta-riboside <=> ADP + Nicotinamide D-ribonucleotide (R02324, EC 2.7.1.22). Catalysed by nicotinamide/nicotinate riboside kinase: Nmrk1.
- Bilirubin <=> Bilirubin beta-diglucuronide. 2 UDP-glucuronate + Bilirubin <=> 2 UDP + Bilirubin beta-diglucuronide (R02389, EC 2.4.1.17). Catalysed by glucuronosyltransferase: 117712352, 117712566, 117712567, 117712673, 117712689, 117712751, 117712771, 117712815, 117712837, 117712845, 117712855, 117722348, 117722698, 117722699, 117722733, 117722735, 117722736.
- Bilirubin <=> Biliverdin. Bilirubin + NAD+ <=> Biliverdin + NADH + H+ (R02391, EC 1.3.1.24). Catalysed by biliverdin reductase: Blvra (117702625); biliverdin reductase / flavin reductase: Blvrb (117698969).
- Bilirubin <=> Biliverdin. Bilirubin + NADP+ <=> Biliverdin + NADPH + H+ (R02393, EC 1.3.1.24). Catalysed by biliverdin reductase: Blvra; biliverdin reductase / flavin reductase: Blvrb.
- Cysteamine <=> Hypotaurine. Cysteamine + Oxygen <=> Hypotaurine (R02467, EC 1.13.11.19). Catalysed by cysteamine dioxygenase: Ado (117724457).
- Deoxycytidine <=> Deoxyuridine. Deoxycytidine + H2O <=> Deoxyuridine + Ammonia (R02485, EC 3.5.4.5). Catalysed by cytidine deaminase: Cda; cytidine deaminase: Cdadc1.
- Deoxyuridine <=> dUMP. ATP + Deoxyuridine <=> ADP + dUMP (R02099, EC 2.7.1.21). Catalysed by thymidine kinase: Tk1, Tk2.
- Deoxyuridine <=> dUMP. dUMP + H2O <=> Deoxyuridine + Orthophosphate (R02102, EC 3.1.3.5, 3.1.3.89). Catalysed by 5'-nucleotidase: Nt5c2, Nt5c1a, Nt5m, Nt5c, Nt5c1b, 117723670; 5'-deoxynucleotidase: Hddc2; 5'-nucleotidase: Nt5e.
- Deoxyuridine <=> Uracil. Deoxyuridine + Orthophosphate <=> Uracil + 2-Deoxy-D-ribose 1-phosphate (R02484, EC 2.4.2.3, 2.4.2.4, 2.4.2.1). Catalysed by uridine phosphorylase: Upp2, Upp1; thymidine phosphorylase: Tymp; purine-nucleoside phosphorylase: Pnp.
- (R)-Lactaldehyde <=> Methylglyoxal. (R)-Lactaldehyde + NAD+ <=> Methylglyoxal + NADH + H+ (R02527, EC 1.1.1.79). Catalysed by glyoxylate/hydroxypyruvate reductase: Grhpr.
- (R)-S-Lactoylglutathione <=> Methylglyoxal. (R)-S-Lactoylglutathione <=> Glutathione + Methylglyoxal (R02530, EC 4.4.1.5). Catalysed by lactoylglutathione lyase: Glo1 (117724866).
- Prostaglandin F2alpha <=> Prostaglandin E2. Prostaglandin F2alpha + NADP+ <=> Prostaglandin E2 + NADPH + H+ (R02581, EC 1.1.1.184, 1.1.1.189). Catalysed by carbonyl reductase 1: 117717490, 117717920, 117717929, 117718132; carbonyl reductase 2: 117710926, 117711341; carbonyl reductase 3: 117717532.
- Prostaglandin E2 <=> Prostaglandin H2. Prostaglandin H2 <=> Prostaglandin E2 (R02265, EC 5.3.99.3). Catalysed by microsomal prostaglandin-E synthase 2: Ptges2 (117704232); microsomal prostaglandin-E synthase 1: Ptges (117702315); cytosolic prostaglandin-E synthase: Ptges3 (117696442).
- N-Trimethyl-2-aminoethylphosphonate <=> CMP-N-trimethyl-2-aminoethylphosphonate. CTP + N-Trimethyl-2-aminoethylphosphonate <=> Diphosphate + CMP-N-trimethyl-2-aminoethylphosphonate (R02590, EC 2.7.7.15). Catalysed by choline-phosphate cytidylyltransferase: Pcyt1b, Pcyt1a.
- CMP-N-trimethyl-2-aminoethylphosphonate <=> Diacylglyceryl-N-trimethyl-2-aminoethylphosphonate. CMP-N-trimethyl-2-aminoethylphosphonate + 1,2-Diacyl-sn-glycerol <=> CMP + Diacylglyceryl-N-trimethyl-2-aminoethylphosphonate (R04922, EC 2.7.8.2). Catalysed by diacylglycerol cholinephosphotransferase: Chpt1; choline/ethanolamine phosphotransferase: Cept1.
- beta-D-Fructose 2,6-bisphosphate <=> beta-D-Fructose 6-phosphate. beta-D-Fructose 2,6-bisphosphate + H2O <=> beta-D-Fructose 6-phosphate + Orthophosphate (R02731, EC 3.1.3.46). Catalysed by 6-phosphofructo-2-kinase / fructose-2,6-biphosphatase 3: Pfkfb3 (117713715); fructose-2,6-bisphosphatase: Tigar (117715828).
- beta-D-Fructose 6-phosphate <=> alpha-D-Glucose 6-phosphate. alpha-D-Glucose 6-phosphate <=> beta-D-Fructose 6-phosphate (R02740, EC 5.3.1.9). Catalysed by glucose-6-phosphate isomerase: Gpi.
- 2-Deoxy-D-ribose 1-phosphate <=> 2-Deoxy-D-ribose 5-phosphate (R02749, EC 5.4.2.7). Catalysed by phosphoglucomutase / phosphopentomutase: Pgm2.
- 2-Deoxy-D-ribose 5-phosphate <=> D-Glyceraldehyde 3-phosphate. 2-Deoxy-D-ribose 5-phosphate <=> D-Glyceraldehyde 3-phosphate + Acetaldehyde (R01066, EC 4.1.2.4). Catalysed by deoxyribose-phosphate aldolase: Dera (117715663).
- 2-Deoxy-D-ribose 5-phosphate <=> Deoxyribose. 2-Deoxy-D-ribose 5-phosphate + ADP <=> Deoxyribose + ATP (R02750, EC 2.7.1.15). Catalysed by ribokinase: Rbks.
- 3-Oxoacyl-[acyl-carrier protein] <=> (3R)-3-Hydroxyacyl-[acyl-carrier protein]. (3R)-3-Hydroxyacyl-[acyl-carrier protein] + NADP+ <=> 3-Oxoacyl-[acyl-carrier protein] + NADPH + H+ (R02767, EC 1.1.1.-). Catalysed by carbonyl reductase 4 / 3-oxoacyl-[acyl-carrier protein] reductase beta subunit: Cbr4.
- (3R)-3-Hydroxyacyl-[acyl-carrier protein] <=> trans-2,3-Dehydroacyl-[acyl-carrier protein]. (3R)-3-Hydroxyacyl-[acyl-carrier protein] <=> trans-2,3-Dehydroacyl-[acyl-carrier protein] + H2O (R10208, EC 4.2.1.-). Catalysed by 3-hydroxyacyl-thioester dehydratase, animal type: Htd2.
- P1,P4-Bis(5'-xanthosyl) tetraphosphate <=> XTP. P1,P4-Bis(5'-xanthosyl) tetraphosphate + H2O <=> XTP + Xanthosine 5'-phosphate (R02805, EC 3.6.1.17). Catalysed by bis(5'-nucleosidyl)-tetraphosphatase: Nudt2.
- XTP <=> Xanthosine 5'-phosphate. XTP + H2O <=> Xanthosine 5'-phosphate + Diphosphate (R02720, EC 3.6.1.66). Catalysed by XTP/dITP diphosphohydrolase: Itpa.
- 21-Deoxycortisol <=> Cortisol. 21-Deoxycortisol + [Reduced NADPH---hemoprotein reductase] + Oxygen <=> Cortisol + [Oxidized NADPH---hemoprotein reductase] + H2O (R02838, EC 1.14.14.16). Catalysed by steroid 21-monooxygenase: Cyp21a2.
- 5-Hydroxyindoleacetaldehyde <=> Serotonin. Serotonin + H2O + Oxygen <=> 5-Hydroxyindoleacetaldehyde + Ammonia + Hydrogen peroxide (R02908, EC 1.4.3.4). Catalysed by monoamine oxidase: Maoa, Maob.
- Pantetheine <=> Pantetheine 4'-phosphate. ATP + Pantetheine <=> ADP + Pantetheine 4'-phosphate (R02971, EC 2.7.1.33). Catalysed by type II pantothenate kinase: Pank1, Pank2, Pank3.
- Pantetheine <=> Pantothenate. Pantetheine + H2O <=> Pantothenate + Cysteamine (R02973, EC 3.5.1.92). Catalysed by pantetheine hydrolase: Vnn1 (143441012), 143441013.
- Leukotriene B4 <=> Leukotriene A4. Leukotriene A4 + H2O <=> Leukotriene B4 (R03057, EC 3.3.2.6). Catalysed by leukotriene-A4 hydrolase: Lta4h (143436082).
- Leukotriene A4 <=> 5(S)-HPETE. 5(S)-HPETE <=> Leukotriene A4 + H2O (R03058, EC 1.13.11.34). Catalysed by arachidonate 5-lipoxygenase: Alox5 (117714890).
- 5(S)-HPETE <=> Arachidonate. Arachidonate + Oxygen <=> 5(S)-HPETE (R01595, EC 1.13.11.34). Catalysed by arachidonate 5-lipoxygenase: Alox5.
- 5(S)-HPETE <=> 5(S)-HETE. 2 Glutathione + 5(S)-HPETE <=> Glutathione disulfide + 5(S)-HETE + H2O (R07034, EC 1.11.1.12). Catalysed by phospholipid-hydroperoxide glutathione peroxidase: Gpx4.
- Leukotriene C4 <=> Leukotriene A4. Leukotriene A4 + Glutathione <=> Leukotriene C4 (R03059, EC 4.4.1.20). Catalysed by leukotriene-C4 synthase: Ltc4s (117711490).
- 3-Mercaptolactate <=> Mercaptopyruvate. 3-Mercaptolactate + NAD+ <=> Mercaptopyruvate + NADH + H+ (R03104, EC 1.1.1.27). Catalysed by L-lactate dehydrogenase: 117700043, 117704444, Ldha, 117712847, Ldhb, 117717083, 143440082.
- N-Formyl-L-aspartate <=> L-Aspartate. N-Formyl-L-aspartate + H2O <=> Formate + L-Aspartate (R00526, EC 3.5.1.15). Catalysed by aspartoacylase: 117701943, Aspa.
- 4-Trimethylammoniobutanal <=> 4-Trimethylammoniobutanoate. 4-Trimethylammoniobutanal + NAD+ + H2O <=> 4-Trimethylammoniobutanoate + NADH + H+ (R03283, EC 1.2.1.3, 1.2.1.47). Catalysed by aldehyde dehydrogenase (NAD+): Aldh2, Aldh1b1, Aldh3a2; aldehyde dehydrogenase family 9 member A1: Aldh9a1; aldehyde dehydrogenase family 7 member A1: Aldh7a1.
- 4-Trimethylammoniobutanoate <=> Carnitine. 4-Trimethylammoniobutanoate + 2-Oxoglutarate + Oxygen <=> Carnitine + Succinate + CO2 (R02397, EC 1.14.11.1). Catalysed by gamma-butyrobetaine dioxygenase: Bbox1 (117704188).
- D-myo-Inositol 1,3-bisphosphate <=> Inositol 1-phosphate. D-myo-Inositol 1,3-bisphosphate + H2O <=> Inositol 1-phosphate + Orthophosphate (R03330, EC 3.1.3.64). Catalysed by myotubularin: Mtm1.
- Protein lysine <=> Procollagen 5-hydroxy-L-lysine. Protein lysine + 2-Oxoglutarate + Oxygen <=> Procollagen 5-hydroxy-L-lysine + Succinate + CO2 (R03376, EC 1.14.11.4). Catalysed by procollagen-lysine,2-oxoglutarate 5-dioxygenase 1: Plod1 (117708865); procollagen-lysine,2-oxoglutarate 5-dioxygenase 2: Plod2 (117693503); lysyl hydroxylase/galactosyltransferase/glucosyltransferase: Plod3 (117697873), Plod3 (143437933).
- Procollagen 5-hydroxy-L-lysine <=> 5-(D-Galactosyloxy)-L-lysine-procollagen. UDP-alpha-D-galactose + Procollagen 5-hydroxy-L-lysine <=> UDP + 5-(D-Galactosyloxy)-L-lysine-procollagen (R03380, EC 2.4.1.50). Catalysed by collagen beta-1,O-galactosyltransferase: Colgalt2 (117715977), Colgalt1 (117721500); lysyl hydroxylase/galactosyltransferase/glucosyltransferase: Plod3.
- L-Hydroxylysine <=> 5-Phosphooxy-L-lysine. GTP + L-Hydroxylysine <=> GDP + 5-Phosphooxy-L-lysine (R03378, EC 2.7.1.81). Catalysed by hydroxylysine kinase: 117699386, 143439231, Hykk (143439234).
- 5-Phosphooxy-L-lysine <=> L-2-Aminoadipate 6-semialdehyde. 5-Phosphooxy-L-lysine + H2O <=> L-2-Aminoadipate 6-semialdehyde + Ammonia + Orthophosphate (R10270, EC 4.2.3.134). Catalysed by 5-phosphonooxy-L-lysine phospho-lyase: Phykpl (117710440).
- 1-(1-Alkenyl)-sn-glycero-3-phosphoethanolamine <=> sn-Glycero-3-phosphoethanolamine. 1-(1-Alkenyl)-sn-glycero-3-phosphoethanolamine + H2O <=> Aldehyde + sn-Glycero-3-phosphoethanolamine (R03415, EC 3.3.2.2). Catalysed by alkenylglycerophosphocholine hydrolase: Tmem86a (117695459), Tmem86b (117701039), Tmem86b (143440839).
- N6,N6,N6-Trimethyl-L-lysine <=> (3S)-3-Hydroxy-N6,N6,N6-trimethyl-L-lysine. N6,N6,N6-Trimethyl-L-lysine + 2-Oxoglutarate + Oxygen <=> (3S)-3-Hydroxy-N6,N6,N6-trimethyl-L-lysine + Succinate + CO2 (R03451, EC 1.14.11.8). Catalysed by trimethyllysine dioxygenase: Tmlhe (117695337).
- 1D-myo-Inositol 3,4,5,6-tetrakisphosphate <=> 1D-myo-Inositol 1,3,4,5,6-pentakisphosphate. ATP + 1D-myo-Inositol 3,4,5,6-tetrakisphosphate <=> ADP + 1D-myo-Inositol 1,3,4,5,6-pentakisphosphate (R03479, EC 2.7.1.134). Catalysed by inositol-1,3,4-trisphosphate 5/6-kinase / inositol-tetrakisphosphate 1-kinase: Itpk1.
- Phylloquinone <=> Vitamin K1 epoxide. Phylloquinone + Oxidized dithiothreitol + H2O <=> Vitamin K1 epoxide + Dithiothreitol (R03511, EC 1.17.4.4). Catalysed by vitamin-K-epoxide reductase (warfarin-sensitive): 117702411, Vkorc1 (117714244), Vkorc1l1 (143437845).
- Vitamin K1 epoxide <=> Phylloquinol. Gla protein + Vitamin K1 epoxide + H2O <=> Gla protein precursor + Phylloquinol + CO2 + Oxygen (R05144, EC 4.1.1.90). Catalysed by vitamin K-dependent gamma-carboxylase: Ggcx (117714830).
- 2-Hydroxyglutarate <=> 2-Oxoglutarate. 2-Hydroxyglutarate + FAD <=> 2-Oxoglutarate + FADH2 (R03534, EC 1.1.99.2). Catalysed by 2-hydroxyglutarate dehydrogenase: 117715708, L2hgdh (117717300).
- Carbamate <=> Carbamoyl phosphate. ATP + Carbamate <=> ADP + Carbamoyl phosphate (R01395, EC 6.3.5.5). Catalysed by carbamoyl-phosphate synthase / aspartate carbamoyltransferase / dihydroorotase: Cad.
- L-Selenocysteine <=> L-Alanine + Hydrogen selenide. L-Selenocysteine + Reduced acceptor <=> Hydrogen selenide + L-Alanine + Acceptor (R03599, EC 4.4.1.16). Catalysed by selenocysteine lyase: Scly (117722693).
- Hydrogen selenide <=> Selenophosphoric acid. ATP + Hydrogen selenide + H2O <=> AMP + Selenophosphoric acid + Orthophosphate (R03595, EC 2.7.9.3). Catalysed by selenide, water dikinase: Sephs2 (117695918), Sephs1 (117713591).
- Selenophosphoric acid <=> L-Selenocysteinyl-tRNA(Sec). O-Phosphoseryl-tRNA(Sec) + Selenophosphoric acid + H2O <=> L-Selenocysteinyl-tRNA(Sec) + 2 Orthophosphate (R08224, EC 2.9.1.2). Catalysed by O-phospho-L-seryl-tRNASec:L-selenocysteinyl-tRNA synthase: Sepsecs (117713040).
- (9Z,11E)-(13S)-13-Hydroperoxyoctadeca-9,11-dienoic acid <=> Linoleate. Linoleate + Oxygen <=> (9Z,11E)-(13S)-13-Hydroperoxyoctadeca-9,11-dienoic acid (R03626, EC 1.13.11.33). Catalysed by arachidonate 15-lipoxygenase: Alox15 (117710957).
- Linoleate <=> Phosphatidylcholine. Phosphatidylcholine + H2O <=> 1-Acyl-sn-glycero-3-phosphocholine + Linoleate (R07064, EC 3.1.1.4). Catalysed by secretory phospholipase A2: Pla2g1b, Pla2g12a, Pla2g2d, Pla2g5, Pla2g2a, Pla2g2f, Pla2g2c, Pla2g2e, 117709810, Pla2g3, Pla2g12b; phospholipase B1, membrane-associated: Plb1; cytosolic phospholipase A2: Pla2g4c, Pla2g4f, Pla2g4e, Pla2g4d, Pla2g4b, Pla2g4a; calcium-independent phospholipase A2: Pla2g6; HRAS-like suppressor 3: 117706069.
